SRR9275007.asm1 (Gibbons-Lab/2021_microbiome_course_data), a genome-scale metabolic model of an organism or community that the file does not name: subsystems with one or two reactions
The model file names no subsystems; reactions are grouped by the subsystem or pathway that their identifiers have in BiGG, VMH, KEGG or MetaCyc, so a group may be only a fragment of its pathway.

1 2 Propanediol Catabolism
1. R Propane 1 2 diol dehydratase (12PPDRDH)
   (R)-Propane-1,2-diol -> H2O + Propanal  (cytosol)

Pantothenate and CoA biosynthesis
1. 2-dehydropantoate formaldehyde-lyase (3-methyl-2-oxobutanoate-forming) (2DHPFALDL), EC 2.1.2.11, 4.1.2.12
   2-Dehydropantoate <-> 3-Methyl-2-oxobutanoate + Formaldehyde  (cytosol)

Ubiquinone and other terpenoid-quinone biosynthesis
1. 2 succinyl 6 hydroxy 2 4 cyclohexadiene 1 carboxylate synthase (2S6HCCi), EC 2.2.1.9, 2.5.1.64, 4.1.1.71, 4.1.3.-, 4.2.99.20
   2-Oxoglutarate + H+ + Isochorismate <-> 2-Succinyl-6-hydroxy-2,4-cyclohexadiene-1-carboxylate + CO2 + Pyruvate  (cytosol)
2. R05611 (OPP)
   All-trans-Heptaprenyl diphosphate + Isopentenyl diphosphate -> All-trans-Octaprenyl diphosphate + Diphosphate  (cytosol)

Aromatic Compounds Degradation, B Ketoadipate pathway
1. 3-oxoadipate CoA-transferase (3OADPCOAT), EC 2.8.3.6
   3-Oxoadipate + Succinyl-CoA -> 3-Oxoadipyl-CoA + Succinate  (cytosol)

Benzoate degradation
1. 3-oxoadipyl-CoA thiolase (3OXCOAT), EC 2.3.1.16, 2.3.1.174
   Coenzyme A + 3-Oxoadipyl-CoA -> Acetyl-CoA + Succinyl-CoA  (cytosol)

Urea cycle and metabolism of amino groups
1. 4-Aminobutyraldehyde:NAD+ oxidoreductase (4ABUTD), EC 1.2.1.3
   4-Aminobutanal + H2O + Nicotinamide adenine dinucleotide phosphate <-> 4-Aminobutanoate + 2 H+ + Nicotinamide adenine dinucleotide phosphate - reduced  (cytosol)
   Genes: k141_46_31

Aromatic Acid Breakdown
1. Aldehyde dehydrogenase  4 hydroxyphenylacetaldehyde  NAD (4HALDD), EC 1.2.1.53
   4-Hydroxyphenylacetaldehyde + H2O + Nicotinamide adenine dinucleotide <-> 4-Hydroxyphenylacetate + 2 H+ + Nicotinamide adenine dinucleotide - reduced  (cytosol)
   Genes: k141_46_31

Aminosugars metabolism
1. Phosphoacetylglucosamine mutase (ACGAMPM), EC 5.4.2.3
   N-Acetyl-D-glucosamine 6-phosphate <-> N-Acetyl-D-glucosamine 1-phosphate  (cytosol)
   Genes: k141_28_23

Selenoamino acid metabolism
1. O3-Acetyl-L-serine acetate-lyase (adding hydrogen sulfide), cytosol (ACSERL), EC 2.5.1.47
   O-Acetyl-L-serine + Selenide -> Acetate + Selenocysteine  (cytosol)
   Genes: k141_28_54
2. Selenocysteine lyase (nadph) (SELCYSLY3)
   Nicotinamide adenine dinucleotide phosphate - reduced + Selenocysteine -> L-Alanine + Nicotinamide adenine dinucleotide phosphate + Selenide  (cytosol)
   Genes: k141_47_71

Alternate Carbon, Butanediol Metabolism
1. Acetoin dehydrogenase (ACTD2)
   R Acetoin + Coenzyme A + Nicotinamide adenine dinucleotide -> Acetaldehyde + Acetyl-CoA + H+ + Nicotinamide adenine dinucleotide - reduced  (cytosol)
   Genes: k141_47_106

Pyruvate Met
1. Acylphosphatase (2) (ACYP_2), EC 3.6.1.7
   Acetyl phosphate + H2O -> Acetate + H+ + Phosphate  (cytosol)
   Genes: k141_45_43

aminophosphonate metabolism
1. 2 aminoethylphosphonate pyruvate transaminase (AEPPYRTA), EC 2.6.1.37
   2-Aminoethylphosphonate + Pyruvate -> Phosphonoacetaldehyde + L-Alanine + H+  (cytosol)

Coenzymes and prosthetic groups
1. 4 amino 5 hydroxymethyl 2 methylpyrimidine synthetase (AHMMPS_1)
   5-amino-1-(5-phospho-D-ribosyl)imidazole + H2O -> 4-Amino-5-hydroxymethyl-2-methylpyrimidine + Glycolaldehyde + 0.5 O2 + Phosphate  (cytosol)
   Genes: k141_37_17

Amino acid metabolism: Cysteine and Methionine metabolism
1. O-aceytlhomoserine thiol lyase (AHSERL2_1)
   O Acetyl L homoserine + Hydrogen sulfide -> Acetate + L-Homocysteine + H+  (cytosol)
   Genes: k141_24_10

IMP Biosynthesis
1. Phosphoribosylaminoimidazole carboxylase (AIRCr), EC 4.1.1.21
   5-amino-1-(5-phospho-D-ribosyl)imidazole + CO2 <-> 5-amino-1-(5-phospho-D-ribosyl)imidazole-4-carboxylate + H+  (cytosol)
   Genes: k141_46_25 or k141_46_26 or (k141_46_25 and k141_46_26)

Stickland Reaction
1. Branched-chain-amino-acid transaminase (ILETA2)
   (S)-3-Methyl-2-oxopentanoate + L-Glutamate <-> 2-Oxoglutarate + L-Isoleucine  (cytosol)
   Genes: k141_47_88
2. D-alanine transaminase (ALATA_D), EC 2.6.1.21
   2-Oxoglutarate + D-Alanine <-> D-Glutamate + Pyruvate  (cytosol)
   Genes: k141_53_71

Glycerolipid metabolism
1. Alcohol dehydrogenase  glycerol  NADP (ALCD19y), EC 1.1.1.2, 1.1.1.21, 1.1.1.372, 1.1.1.72
   D-Glyceraldehyde + H+ + Nicotinamide adenine dinucleotide phosphate - reduced <-> Glycerol + Nicotinamide adenine dinucleotide phosphate  (cytosol)
   Genes: k141_21_57 or k141_27_5 or k141_32_151 or k141_32_59 or k141_45_45 or k141_46_43
2. D-Glyceraldehyde dehydrogenase (GLYALDDr), EC 1.2.1.3
   D-Glyceraldehyde + H2O + Nicotinamide adenine dinucleotide -> (R)-Glycerate + 2 H+ + Nicotinamide adenine dinucleotide - reduced  (cytosol)
   Genes: k141_46_31

Lysine degradation
1. ALDH_1
   H2O + (S)-Methylmalonate semialdehyde + Nicotinamide adenine dinucleotide <-> 2 H+ + Methylmalonate + Nicotinamide adenine dinucleotide - reduced  (cytosol)
2. GCDH
   Glutaryl-CoA mitochondria <-> Crotonoyl-CoA + CO2 + H+  (cytosol)

Other Amino Acid Metabolism
1. Amidase (AMID4), EC 3.5.1.4
   Acetamide + H2O -> Acetate + Ammonium  (cytosol)
   Genes: k141_23_62
2. Choline dehydrogenase (CHOLD), EC 1.1.1.1
   Choline + Nicotinamide adenine dinucleotide -> Betaine aldehyde + H+ + Nicotinamide adenine dinucleotide - reduced  (cytosol)
   Genes: k141_32_151 or k141_32_59

Phenylalanine, tyrosine and tryptophan biosynthesis
1. Anthranilate synthase 2 (ANS2), EC 4.1.3.27
   Chorismate + Ammonium -> Anthranilate + H2O + H+ + Pyruvate  (cytosol)
   Genes: k141_62_8 or k141_9_20 or (k141_62_8 and k141_9_20)

beta-Alanine metabolism
1. B alanine pyruvate aminotransferase (APATr), EC 2.6.1.18
   Beta-Alanine + Pyruvate <-> L-Alanine + Malonate semialdehyde  (cytosol)
   Genes: k141_51_48

Cofactor and Prosthetic Group Biosynthesis, Pantothenate and CoA Biosynthesis
1. ATP:pantetheine-4'-phosphate adenylyltransferase (APPAT), EC 2.7.7.3
   ATP + H+ + Pantetheine 4'-phosphate -> Dephospho-CoA + Diphosphate  (cytosol)
   Genes: k141_69_6

Cell Envelope Biosynthesis, Cellulose Metabolism
1. Beta glucosidase  periplasmic (BGLApp)
   Cellobiose + H2O -> 2 D-Glucose  (periplasm)
   Genes: k141_29_30

Other function
1. Choline dehydrogenase  FAD dependent (CHOLD2), EC 1.1.99.1
   Choline + Flavin adenine dinucleotide oxidized -> Betaine aldehyde + Flavin adenine dinucleotide reduced  (cytosol)
   Genes: k141_32_182

Carbon metabolism
1. MNXR26399 (COCO2)
   Carbon monoxide + 2 Oxidized ferredoxin + H2O <-> CO2 + 2 Reduced ferredoxin + 2 H+  (cytosol)

Alternate Carbon and Nitrogen source, Ectoine Metabolism
1. DABA aminotransferase (DABAAT2)
   L-2,4-Diaminobutanoate + 2-Oxoglutarate + H+ <-> L-Aspartate 4-semialdehyde + L-Glutamate  (cytosol)
   Genes: k141_51_48

One carbon pool by folate
1. Dihydrofolate reductase (NAD+) (DHFR2i), EC 1.5.1.3
   7,8-Dihydrofolate + H+ + Nicotinamide adenine dinucleotide - reduced -> Nicotinamide adenine dinucleotide + 5,6,7,8-Tetrahydrofolate  (cytosol)
   Genes: k141_32_143
2. Glycine cleavage complex (GCCb), EC 2.1.2.10
   S Aminomethyldihydrolipoylprotein CH6NS2X + 5,6,7,8-Tetrahydrofolate -> Dihydrolipolprotein H2S2X + 5,10-Methylenetetrahydrofolate + Ammonium  (cytosol)

Alternate Carbon, Ascorbate and Aldarate Metabolism
1. 2 5 diketo D gluconate reductase (DKGLCNR3)
   2,5-diketo-D-gluconate + H+ + Nicotinamide adenine dinucleotide phosphate - reduced -> 2-Dehydro-D-gluconate + Nicotinamide adenine dinucleotide phosphate  (cytosol)
   Genes: k141_45_45
2. Glucoronate dehydrogenase (GLCURDH)
   D-Glucuronate + H2O + Nicotinamide adenine dinucleotide <-> D-Glucarate + 2 H+ + Nicotinamide adenine dinucleotide - reduced  (cytosol)

Alternate Carbon and Nitrogen source, D Amino acids Metabolism
1. Methionine racemase (DLMETR)
   L-Methionine <-> D-Methionine  (cytosol)

NAD Metabolism
1. Deamino-NAD+ nucleotidohydrolase (DNADDP), EC 3.6.1.22, 3.6.1.9
   Deamino-NAD+ + H2O -> AMP + 2 H+ + Nicotinate D-ribonucleotide  (cytosol)
   Genes: k141_34_18
2. Nicotinate-mononucleotide adenylyltransferase (NADS2), EC 6.3.5.1
   ATP + Deamino-NAD+ + L-Glutamine + H2O -> AMP + L-Glutamate + H+ + Nicotinamide adenine dinucleotide + Diphosphate  (cytosol)
   Genes: k141_1_14

Pyrimidine catabolism
1. Dihydrouracil dehydrogenase (NADP) (DURAD), EC 1.3.1.2
   5,6-dihydrouracil + Nicotinamide adenine dinucleotide phosphate <-> H+ + Nicotinamide adenine dinucleotide phosphate - reduced + Uracil  (cytosol)
   Genes: k141_21_40 or (k141_15_77 and k141_21_40)

Methionine Salvage
1. Enolase-phosphatase E1 (ENOPH), EC 3.1.3.77
   2,3-diketo-5-methylthio-1-phosphopentane + H2O -> 1,2-Dihydroxy-5-(methylthio)pent-1-en-3-one + Phosphate  (cytosol)

Membrane bioenergetics
1. FMN reductase  NADPH dependent (FMNRy)
   FMN C17H19N4O9P + H+ + Nicotinamide adenine dinucleotide phosphate - reduced -> Flavin mononucleotide reduced C17H21N4O9P + Nicotinamide adenine dinucleotide phosphate  (cytosol)

Cholesterol metabolism
1. Farnesyltranstransferase (FRTT), EC 2.5.1.29
   Farnesyl diphosphate + Isopentenyl diphosphate -> Geranylgeranyl diphosphate + Diphosphate  (cytosol)
   Genes: k141_37_31 or k141_53_76
2. Hydroxymethylglutaryl CoA synthase (HMGCOAS), EC 2.3.3.10
   Acetoacetyl-CoA + Acetyl-CoA + H2O -> Coenzyme A + H+ + Hydroxymethylglutaryl CoA  (cytosol)

Energy Production and Conversion
1. Glyceraldehyde-3-phosphate dehydrogenase (GAPD_1)
   Glyceraldehyde 3-phosphate + Nicotinamide adenine dinucleotide + Phosphate -> 3-Phospho-D-glyceroyl phosphate + Nicotinamide adenine dinucleotide - reduced + H+  (cytosol)
   Genes: k141_53_140
2. D-ribulokinase (reversible) (RBK_Dr_1)
   ATP + D-Ribulose -> ADP + D-Ribulose 5-phosphate + H+  (cytosol)

Glucan Metabolism
1. Glucan hydrolysis by beta-1,4- and beta-1,3 glucosidase (GLS)
   Beta-1,3/1,4-glucan (Barley, n=4, Glc beta1->3,4 Glc) + 3 H2O -> 4 D-Glucose  (cytosol)
   Genes: k141_29_30 or k141_29_52
2. Glucan hydrolysis by beta-1,4- and beta-1,3 glucosidase (GLS2)
   Beta-1,3/1,4-glucan (Barley, n=6, Glc beta1->3,4 Glc) + 5 H2O -> 6 D-Glucose  (cytosol)
   Genes: k141_29_30 or k141_29_52

Glutathione metabolism
1. Glutathione peridoxase (GTHPi), EC 1.11.1.9
   2 Reduced glutathione + Hydrogen peroxide -> Oxidized glutathione + 2 H2O  (cytosol)
   Genes: k141_51_55

Hydrogen production
1. Bidirectional [NiFe] Hydrogenase (H2ASE_syn), EC 1.12.1.3, 1.12.1.5
   H+ + Nicotinamide adenine dinucleotide phosphate - reduced <-> Hydrogen + Nicotinamide adenine dinucleotide phosphate  (cytosol)

Lipids
1. 3 hydroxyacyl CoA dehydrogenase (HACOADr)
   3-Hydroxy-2-methylpropanoate + Nicotinamide adenine dinucleotide -> H+ + S Methylmalonate semialdehyde + Nicotinamide adenine dinucleotide - reduced  (cytosol)
2. B-ketoacyl synthetase (n-C14:0) (KAS2), EC 2.3.1.41
   Acetyl-CoA + 17 H+ + 6 Malonyl CoA + 12 Nicotinamide adenine dinucleotide phosphate - reduced -> 6 CO2 + 7 Coenzyme A + 5 H2O + 12 Nicotinamide adenine dinucleotide phosphate + Tetradecanoate (n-C14:0)  (cytosol)
   Genes: k141_15_41

Phenylacetyl-CoA pathway
1. 3-hydroxyadipyl-CoA dehydrogenase (HADPCOADH)
   (3S)-3-Hydroxyadipyl-CoA -> Hydrogen + 3-Oxoadipyl-CoA  (cytosol)
   Genes: k141_37_71

Sulfite metabolism
1. 3-Mercaptopyruvate:Cyanide Sulfurtransferase (HMR_6515)
   Mercaptopyruvate + Sulfite -> Pyruvate + Thiosulfate  (cytosol)

Citrate cycle (TCA cycle)
1. Isocitrate dehydrogenase (NAD) (ICDHx), EC 1.1.1.286, 1.1.1.41
   Isocitrate + Nicotinamide adenine dinucleotide <-> 2-Oxoglutarate + CO2 + Nicotinamide adenine dinucleotide - reduced  (cytosol)
   Genes: k141_34_14

Fatty acid elongation
1. B-ketoacyl synthetase (palmitate, n-C16:0) (KAS8), EC 2.3.1.41, 2.3.1.85
   Acetyl-CoA + 20 H+ + 7 Malonyl CoA + 14 Nicotinamide adenine dinucleotide phosphate - reduced -> 7 CO2 + 8 Coenzyme A + 6 H2O + Hexadecanoate (n-C16:0) + 14 Nicotinamide adenine dinucleotide phosphate  (cytosol)
   Genes: k141_15_41

L-alpha-aminoadipic acid (L-AAA) biosynthesis
1. R00457 (LAT)
   2-Oxoglutarate + L-Lysine <-> L 2 Aminoadipate 6 semialdehyde + L-Glutamate  (cytosol)

Laminarine Metabolism
1. Laminaribiase (LMN2)
   H2O + Laminaribiose -> 2 D-Glucose  (cytosol)
   Genes: k141_29_30 or k141_29_52

Mannan Metabolism
1. Mannase (MANA2)
   H2O + Mannotriose (beta-1,4) -> D-Mannose + Mannobiose (beta-1,4)  (cytosol)
2. Mannase (MANA1)
   H2O + Mannobiose (beta-1,4) -> 2 D-Mannose  (cytosol)

Terpenoid backbone biosynthesis
1. MECDPDH4E
   2-C-methyl-D-erythritol 2,4-cyclodiphosphate + Reduced ferredoxin + H+ <-> Oxidized ferredoxin + 1-hydroxy-2-methyl-2-(E)-butenyl 4-diphosphate + H2O  (cytosol)
   Genes: k141_37_34
2. 2C-methyl-D-erythritol 2,4 cyclodiphosphate dehydratase (MECDPDH_syn)
   2-C-methyl-D-erythritol 2,4-cyclodiphosphate + Nicotinamide adenine dinucleotide phosphate - reduced -> 1-hydroxy-2-methyl-2-(E)-butenyl 4-diphosphate + H2O + Nicotinamide adenine dinucleotide phosphate  (cytosol)
   Genes: k141_37_34

Inositol phosphate metabolism
1. 1D-myo-inositol-3-phosphate lyase (isomerizing) (MI3PS), EC 5.5.1.4
   D-Glucose 6-phosphate <-> 1D-myo-Inositol 3-phosphate  (cytosol)
2. 1D-myo-Inositol 3-phosphate phosphohydrolase (MI3PP), EC 3.1.3.25
   H2O + 1D-myo-Inositol 3-phosphate -> Myo-Inositol + Phosphate  (cytosol)
   Genes: k141_37_148

Propanoate metabolism
1. (S)-Methylmalonate semialdehyde:NAD+ oxidoreductase (CoA-propanoylating) (MMTSAO), EC 1.2.1.27
   Coenzyme A + (S)-Methylmalonate semialdehyde + Nicotinamide adenine dinucleotide -> CO2 + Nicotinamide adenine dinucleotide - reduced + Propanoyl-CoA  (cytosol)
2. Propionyl-CoA carboxylase (PPCOAC), EC 6.4.1.3
   ATP + Bicarbonate + Propanoyl-CoA -> ADP + H+ + (S)-Methylmalonyl-CoA + Phosphate  (cytosol)
   Genes: k141_32_8 or (k141_32_7 and k141_32_8)

Mannitol Metabolism
1. Mannitol dehydrogenase (fructose) (MNLDH2), EC 1.1.1.11, 1.1.1.67
   D-Mannitol + Nicotinamide adenine dinucleotide -> D-Fructose + H+ + Nicotinamide adenine dinucleotide - reduced  (cytosol)
   Genes: k141_32_51
2. Mannitol dehydrogenase (MNLDHr), EC 1.1.1.255
   D-Mannitol + Nicotinamide adenine dinucleotide <-> H+ + D-Mannose + Nicotinamide adenine dinucleotide - reduced  (cytosol)
   Genes: k141_32_51

Sulfur metabolism
1. Metanesulfonate reductase  NADPH2 (MSULR), EC 1.8.2.2
   Methanethiol + 3 H2O + 3 Nicotinamide adenine dinucleotide phosphate <-> 4 H+ + Methanesulfonate + 3 Nicotinamide adenine dinucleotide phosphate - reduced  (cytosol)
2. PAPSSH, EC 3.6.2.2
   2 H+ + Adenosine 3',5'-bisphosphate + Sulfate <-> H2O + 3'-Phosphoadenylyl sulfate  (cytosol)

Channel-type facilitator
1. Nitrite transport, extracellular (NARK)
   Nitrite [cytosol] <-> Nitrite [extracellular space]
2. Cation Diffusion Facilitator (Cdf) Tcdb:2.A.4.2.3 (r2465_1)
   Zinc [extracellular space] -> Zinc [cytosol]
   Genes: k141_29_42 or k141_53_53

Other
1. Ammomnium proton dissociation (NH3c)
   H+ + Ammonia <-> Ammonium  (cytosol)
   Genes: none (spontaneous)

NO3 transport
1. Nitrate transport, extracellular (NO3t)
   Nitrate [extracellular space] <-> Nitrate [cytosol]

Biomass and maintenance functions
1. Nucleoside-triphosphatase (ATP) (NTP1), EC 3.6.1.15, 3.6.1.3, 3.6.1.5, 3.6.1.8, 3.6.3.1, 3.6.3.10, 3.6.3.11, 3.6.3.12, 3.6.3.14, 3.6.3.15, 3.6.3.16, 3.6.3.17, 3.6.3.18, 3.6.3.19, 3.6.3.2, 3.6.3.20, 3.6.3.21, 3.6.3.22, 3.6.3.23, 3.6.3.24, 3.6.3.25, 3.6.3.26, 3.6.3.27, 3.6.3.28, 3.6.3.29, 3.6.3.3, 3.6.3.30, 3.6.3.31, 3.6.3.32, 3.6.3.33, 3.6.3.34, 3.6.3.35, 3.6.3.36, 3.6.3.37, 3.6.3.38, 3.6.3.39, 3.6.3.4, 3.6.3.40, 3.6.3.41, 3.6.3.42, 3.6.3.43, 3.6.3.44, 3.6.3.46, 3.6.3.47, 3.6.3.48, 3.6.3.49, 3.6.3.5, 3.6.3.50, 3.6.3.51, 3.6.3.52, 3.6.3.53, 3.6.3.54, 3.6.3.6, 3.6.3.7, 3.6.3.8, 3.6.3.9, 3.6.4.1, 3.6.4.10, 3.6.4.11, 3.6.4.12, 3.6.4.13, 3.6.4.2, 3.6.4.3, 3.6.4.4, 3.6.4.5, 3.6.4.6, 3.6.4.7, 3.6.4.8, 3.6.4.9
   ATP + H2O -> ADP + H+ + Phosphate  (cytosol)
   Genes: k141_15_48
2. ATP maintenance requirement (ATPM), EC 3.6.1.15, 3.6.1.3, 3.6.1.5
   ATP + H2O -> ADP + H+ + Phosphate  (cytosol)

Nitrite metabolism
1. NTRARz
   Nitrate + Reduced thioredoxin -> H2O + Nitrite + Oxidized thioredoxin  (cytosol)
   Genes: k141_51_55

ORN transport
1. Ornithine transport via ABC system (ORNabc), EC 3.6.3.21
   ATP [cytosol] + H2O [cytosol] + Ornithine [extracellular space] -> ADP [cytosol] + H+ [cytosol] + Ornithine [cytosol] + Phosphate [cytosol]
   Genes: k141_37_54

TCA cycle
1. Pyruvate carboxylase (PC), EC 6.4.1.1
   ATP + Bicarbonate + Pyruvate -> ADP + H+ + Oxaloacetate + Phosphate  (cytosol)
   Genes: k141_32_7
2. Pyruvate dehydrogenase (dihydrolipoamide dehydrogenase) reversible (PDHcr), EC 1.8.1.4
   Dihydrolipoamide + Nicotinamide adenine dinucleotide -> H+ + Lipoamide + Nicotinamide adenine dinucleotide - reduced  (cytosol)
   Genes: k141_32_106 or k141_46_83

Gluconeogenesis
1. Pyruvate dehydrogenase (lipoamide) (PDHa), EC 1.2.4.1
   H+ + Lipoamide + Pyruvate -> S-Acetyldihydrolipoamide + CO2  (cytosol)
   Genes: k141_32_106
2. Pyruvate dehydrogenase (dihydrolipoamide) reversible (PDHbr), EC 2.3.1.12, 2.3.1.168
   S-Acetyldihydrolipoamide + Coenzyme A <-> Acetyl-CoA + Dihydrolipoamide  (cytosol)

Phenylalanine metabolism
1. Phenethylamine oxidase (PEAMNO), EC 1.4.3.21, 1.4.3.22, 1.4.3.4, 1.4.3.6
   H2O + O2 + Phenethylamine -> Hydrogen peroxide + Ammonium + Phenylacetaldehyde  (cytosol)

Aromatic Compounds Degradation, Phenylacetyl CoA Catabolom
1. Phenethylamine pqq  oxidoreductase  deaminating (PEAMNO2pp)
   H2O + Phenethylamine + Pyrroloquinoline-quinone -> Ammonium + Phenylacetaldehyde + Reduced pyrroloquinoline-quinone  (periplasm)

Pyruvate metabolism/TCA Reactions
1. Phosphoenolpyruvate carboxylase (PEPC)
   Bicarbonate + Phosphoenolpyruvate -> Oxaloacetate + Phosphate  (cytosol)
   Genes: k141_9_34

Phosphonate and phosphate metabolism
1. PHHL2
   Phosphonoacetaldehyde + H2O + H+ + Nicotinamide adenine dinucleotide -> Nicotinamide adenine dinucleotide - reduced + Phosphonoacetate  (cytosol)
   Genes: k141_46_31
2. PHHL
   H2O + Phosphonoacetate <-> Acetate + 3 H+ + Phosphate  (cytosol)

Calvin cycle/Pentose phosphate pathway
1. Phosphoketolase (fructose-6-phosphate utilizing) (PKETF)
   D-Fructose 6-phosphate + Phosphate -> Acetyl phosphate + D-Erythrose 4-phosphate + H2O  (cytosol)
   Genes: k141_1_21

Inorganic polyphosphates metabolism
1. Polyphosphate utilization  GDP dependent (PPK50_B)
   47 GDP + Polyphosphate 50 -> 47 GTP + Inorganic triphosphate  (cytosol)
   Genes: k141_11_14
2. Polyphosphate kinase  PolyP synthesis (PPK50r)
   47 ATP + Inorganic triphosphate <-> 47 ADP + Polyphosphate 50  (cytosol)
   Genes: k141_11_14

CoA Biosynthesis
1. 4'-Phosphopantothenate:L-cysteine ligase (PPNCL3), EC 6.3.2.5
   D-4'-Phosphopantothenate + ATP + L-Cysteine -> N-((R)-4-Phosphopantothenoyl)-L-cysteine + AMP + H+ + Diphosphate  (cytosol)

Translation
1. Pseudouridylate synthase (PSUDS)
   Alpha-D-Ribose 5-phosphate + Uracil -> H2O + Pseudouridine 5 phosphate  (cytosol)
   Genes: k141_28_36 or k141_37_8

Raffinose Metabolism
1. Raffinose hydrolyzing enzyme (RAFH), EC 3.2.1.26
   H2O + Raffinose -> D-Fructose + Melibiose  (cytosol)
   Genes: k141_37_27

Alternate Carbon source
1. Raffinose hydrolase (RAFHpp), EC 3.2.1.26
   H2O + Raffinose -> D-Fructose + Melibiose  (periplasm)
   Genes: k141_37_27

Oxidoreduction of electron transfer metabolites
1. Succinyl-coA reductase (NADPH) (SSCOARy), EC 1.2.1.76
   H+ + Nicotinamide adenine dinucleotide phosphate - reduced + Succinyl-CoA <-> Coenzyme A + Nicotinamide adenine dinucleotide phosphate + Succinic semialdehyde  (cytosol)
   Genes: k141_32_59

Thiamin Biosynthesis
1. THZSN
   L-Cysteine + 1-deoxy-D-xylulose + L-Tyrosine -> 4-Hydroxy-benzyl alcohol + 4-Methyl-5-(2-hydroxyethyl)-thiazole + CO2 + H2O + 2 H+ + Ammonium + Pyruvate  (cytosol)
   Genes: k141_46_103

Aminosugar metabolism
1. UDP-N-acetyl-D-glucosamine 2-epimerase (Hydrolysis) (UAG2EMA), EC 3.2.1.183, 5.1.3.14, 5.1.3.7
   H2O + UDP-N-acetyl-D-glucosamine <-> N-Acetyl-D-mannosamine + H+ + UDP  (cytosol)
   Genes: k141_32_195
2. UDP-N-acetylglucosamine 4-epimerase (UAG4Ei), EC 5.1.3.2, 5.1.3.7
   UDP-N-acetyl-D-glucosamine <-> UDP-N-acetyl-D-galactosamine  (cytosol)
   Genes: k141_32_122

Peptidoglycan Metabolism
1. UDP-N-acetylglucosamine-N-acetylmuramyl-(pentapeptide)pyrophosphoryl-undecaprenol N-acetylglucosamine transferase (UAGPT2), EC 2.4.1.227
   Undecaprenyl-diphospho-N-acetylmuramoyl-L-alanyl-gamma-D-glutamyl-L-lysyl-D-alanyl-D-alanine + UDP-N-acetyl-D-glucosamine -> H+ + Undecaprenyl-diphospho-N-acetylmuramoyl-(N-acetylglucosamine)-L-alanyl-gamma-D-glutamyl-L-lysyl-D-alanyl-D-alanine + UDP  (cytosol)
   Genes: k141_45_13